A KEGG organism pathway
Organism: Rhodoferax sp. AJA081-3 (Prokaryotes > Bacteria > Betaproteobacteria > Rhodoferax)
Genes are placed on KEGG's reference pathway by orthology. The organism may not use every step.

## Reaction sequence 1
1) Uracil <=> 5,6-Dihydrouracil. 5,6-Dihydrouracil + NAD+ <=> Uracil + NADH + H+ (R00977, EC 1.3.1.1). Catalysed by dihydropyrimidine dehydrogenase (NAD+) subunit PreT: HZ993_14065; dihydropyrimidine dehydrogenase (NAD+) subunit PreA: preA (HZ993_14060).
2) 5,6-Dihydrouracil <=> 3-Ureidopropionate. 5,6-Dihydrouracil + H2O <=> 3-Ureidopropionate (R02269, EC 3.5.2.2). Catalysed by dihydropyrimidinase: hydA (HZ993_14055).
3) 3-Ureidopropionate <=> beta-Alanine. 3-Ureidopropionate + H2O <=> beta-Alanine + CO2 + Ammonia (R00905, EC 3.5.1.6). Catalysed by beta-ureidopropionase / N-carbamoyl-L-amino-acid hydrolase: uraD (HZ993_08825), HZ993_14050.
4) New starting compound: Thymine => (R)-5,6-Dihydrothymine. (R)-5,6-Dihydrothymine + NAD+ <=> Thymine + NADH + H+ (R11026, EC 1.3.1.1). Catalysed by dihydropyrimidine dehydrogenase (NAD+) subunit PreT: HZ993_14065; dihydropyrimidine dehydrogenase (NAD+) subunit PreA: preA.
5) (R)-5,6-Dihydrothymine => (R)-3-Ureidoisobutyrate. (R)-5,6-Dihydrothymine + H2O <=> (R)-3-Ureidoisobutyrate (R03055, EC 3.5.2.2). Catalysed by dihydropyrimidinase: hydA.
6) (R)-3-Ureidoisobutyrate => (R)-3-Amino-2-methylpropanoate. (R)-3-Ureidoisobutyrate + H2O <=> (R)-3-Amino-2-methylpropanoate + CO2 + Ammonia (R04666, EC 3.5.1.6). Catalysed by beta-ureidopropionase / N-carbamoyl-L-amino-acid hydrolase: uraD, HZ993_14050.

## Further reactions
  Propanoyl-CoA <=> Propenoyl-CoA. Electron-transferring flavoprotein + Propanoyl-CoA <=> Reduced electron-transferring flavoprotein + Propenoyl-CoA (R04432, EC 1.3.8.1). Catalysed by butyryl-CoA dehydrogenase: HZ993_10505.
  Propenoyl-CoA <=> 3-Hydroxypropionyl-CoA. 3-Hydroxypropionyl-CoA <=> Propenoyl-CoA + H2O (R03045, EC 4.2.1.17). Catalysed by enoyl-CoA hydratase: HZ993_19265; 3-hydroxyacyl-CoA dehydrogenase / enoyl-CoA hydratase / 3-hydroxybutyryl-CoA epimerase: HZ993_01510.
  3-Oxopropanoate => Acetyl-CoA. 3-Oxopropanoate + CoA + NAD+ <=> Acetyl-CoA + CO2 + NADH + H+ (R00705, EC 1.2.1.18, 1.2.1.27). Catalysed by malonate-semialdehyde dehydrogenase (acetylating) / methylmalonate-semialdehyde dehydrogenase: HZ993_14115.
  3-Oxopropanoate => Acetyl-CoA. 3-Oxopropanoate + CoA + NADP+ <=> Acetyl-CoA + CO2 + NADPH + H+ (R00706, EC 1.2.1.18). Catalysed by malonate-semialdehyde dehydrogenase (acetylating) / methylmalonate-semialdehyde dehydrogenase: HZ993_14115.
  3-Oxopropanoate <=> beta-Alanine. L-Alanine + 3-Oxopropanoate <=> Pyruvate + beta-Alanine (R00907, EC 2.6.1.18). Catalysed by beta-alanine--pyruvate transaminase: HZ993_14120.
  beta-Alanine => Pantothenate. ATP + (R)-Pantoate + beta-Alanine <=> AMP + Diphosphate + Pantothenate (R02473, EC 6.3.2.1). Catalysed by pantoate--beta-alanine ligase: HZ993_21400.
  L-Aspartate => beta-Alanine. L-Aspartate <=> beta-Alanine + CO2 (R00489, EC 4.1.1.11). Catalysed by aspartate 1-decarboxylase: HZ993_17065.
  Malonyl-CoA => Acetyl-CoA. Malonyl-CoA <=> Acetyl-CoA + CO2 (R00233, EC 4.1.1.9). Catalysed by malonyl-CoA decarboxylase: HZ993_04945.

The pathway described above: beta-Alanine metabolism - Rhodoferax sp. AJA081-3
KEGG pathway rhoa00410
Class: Metabolism > Metabolism of other amino acids

## Modules complete in this genome
  Pyrimidine degradation, uracil => beta-alanine, thymine => 3-aminoisobutanoate (M00046)
